Pathway: Pyrimidine metabolism - Bradyrhizobium sp. ORS 278
KEGG pathway bra00240
Organism: Bradyrhizobium sp. ORS 278 (Prokaryotes > Bacteria > Alphaproteobacteria > Bradyrhizobium)
The steps and any description are KEGG's general ones. This genome's genes are matched to them by orthology.
Class: Metabolism > Nucleotide metabolism

Pyrimidine ribonucleotide biosynthesis, UMP => UDP/UTP,CDP/CTP (module M00052, complete in this genome)
1) UMP <=> UDP. ATP + UMP <=> ADP + UDP (R00158, EC 2.7.4.22). Catalysed by uridylate kinase: pyrH (BRADO4138).
2) UDP <=> UTP. ATP + UDP <=> ADP + UTP (R00156, EC 2.7.4.6). Catalysed by nucleoside-diphosphate kinase: ndk (BRADO3334).
3) UTP => CTP. ATP + UTP + Ammonia <=> ADP + Orthophosphate + CTP (R00571, EC 6.3.4.2). Catalysed by CTP synthase: pyrG (BRADO4103). Alternatively: ATP + UTP + L-Glutamine + H2O <=> ADP + Orthophosphate + CTP + L-Glutamate (R00573, EC 6.3.4.2). Catalysed by CTP synthase: pyrG.
4) CTP <=> CDP. ATP + CDP <=> ADP + CTP (R00570, EC 2.7.4.6). Catalysed by nucleoside-diphosphate kinase: ndk.

De novo pyrimidine biosynthesis, glutamine (+ PRPP) => UMP (module M00051, partly present)
1) L-Glutamine => Carbamoyl phosphate. 2 ATP + L-Glutamine + HCO3- + H2O <=> 2 ADP + Orthophosphate + L-Glutamate + Carbamoyl phosphate (R00575, EC 6.3.5.5). Catalysed by carbamoyl-phosphate synthase large subunit: carB (BRADO1325); carbamoyl-phosphate synthase small subunit: carA (BRADO1337).
2) Carbamoyl phosphate => N-Carbamoyl-L-aspartate. Carbamoyl phosphate + L-Aspartate <=> Orthophosphate + N-Carbamoyl-L-aspartate (R01397, EC 2.1.3.2). Catalysed by aspartate carbamoyltransferase catalytic subunit: pyrB (BRADO4502).
3) N-Carbamoyl-L-aspartate <=> (S)-Dihydroorotate. (S)-Dihydroorotate + H2O <=> N-Carbamoyl-L-aspartate (R01993, EC 3.5.2.3). Catalysed by dihydroorotase: BRADO2048, conserved hypothetical protein (BRADO2131), pyrC (BRADO4503).
4) (S)-Dihydroorotate <=> Orotate. (S)-Dihydroorotate + Quinone <=> Orotate + Hydroquinone (R01868, EC 1.3.5.2). Catalysed by dihydroorotate dehydrogenase: pyrD (BRADO6742).
5) Orotate + 5-Phospho-alpha-D-ribose 1-diphosphate <=> Orotidine 5'-phosphate. Orotidine 5'-phosphate + Diphosphate <=> Orotate + 5-Phospho-alpha-D-ribose 1-diphosphate (R01870, EC 2.4.2.10). Catalysed by orotate phosphoribosyltransferase: pyrE (BRADO0748).
6) Orotidine 5'-phosphate => UMP. Orotidine 5'-phosphate <=> UMP + CO2 (R00965, EC 4.1.1.23). Catalysed by orotidine-5'-phosphate decarboxylase: pyrF (BRADO0160).

Pyrimidine deoxyribonucleotide biosynthesis, UDP => dTTP (module M00938, partly present)
1) UDP => dUDP. dUDP + Thioredoxin disulfide + H2O <=> Thioredoxin + UDP (R02018, EC 1.17.4.1). Catalysed by ribonucleoside-diphosphate reductase alpha chain: nrd (BRADO3475).
2) dUDP <=> dUTP. ATP + dUDP <=> ADP + dUTP (R02331, EC 2.7.4.6). Catalysed by nucleoside-diphosphate kinase: ndk.
3) dUTP => dUMP. dUTP + H2O <=> dUMP + Diphosphate (R02100, EC 3.6.1.23). Catalysed by dUTP diphosphatase: dut (BRADO0078).
4) dUMP => dTMP. dUMP + 5,10-Methylenetetrahydrofolate <=> Dihydrofolate + dTMP (R02101, EC 2.1.1.45). Catalysed by thymidylate synthase: thyA (BRADO5578).
5) dTMP => dTDP. ATP + dTMP <=> ADP + dTDP (R02094, EC 2.7.4.9). Catalysed by dTMP kinase: tmk (BRADO3827).
6) dTDP <=> dTTP. ATP + dTDP <=> ADP + dTTP (R02093, EC 2.7.4.6). Catalysed by nucleoside-diphosphate kinase: ndk.

Pyrimidine degradation, uracil => beta-alanine, thymine => 3-aminoisobutanoate (module M00046, partly present)
1) Uracil <=> 5,6-Dihydrouracil. Reaction R00978 or R00977. No gene is listed for this step.
2) 5,6-Dihydrouracil <=> 3-Ureidopropionate. 5,6-Dihydrouracil + H2O <=> 3-Ureidopropionate (R02269, EC 3.5.2.2). Catalysed by dihydropyrimidinase: BRADO1492, hyuA (BRADO1792), dht (BRADO6163).
3) 3-Ureidopropionate => beta-Alanine. 3-Ureidopropionate + H2O <=> beta-Alanine + CO2 + Ammonia (R00905, EC 3.5.1.6). Catalysed by beta-ureidopropionase / N-carbamoyl-L-amino-acid hydrolase: BRADO1013, BRADO2536.
4) New starting compound: Thymine <=> (R)-5,6-Dihydrothymine. Reaction R01415 or R11026. No gene is listed for this step.
5) (R)-5,6-Dihydrothymine <=> (R)-3-Ureidoisobutyrate. (R)-5,6-Dihydrothymine + H2O <=> (R)-3-Ureidoisobutyrate (R03055, EC 3.5.2.2). Catalysed by dihydropyrimidinase: BRADO1492, hyuA, dht.
6) (R)-3-Ureidoisobutyrate => (R)-3-Amino-2-methylpropanoate. (R)-3-Ureidoisobutyrate + H2O <=> (R)-3-Amino-2-methylpropanoate + CO2 + Ammonia (R04666, EC 3.5.1.6). Catalysed by beta-ureidopropionase / N-carbamoyl-L-amino-acid hydrolase: BRADO1013, BRADO2536.

Deoxyribonucleotide biosynthesis, ADP/GDP/CDP/UDP => dATP/dGTP/dCTP/dUTP (module M00053, partly present)
1) ADP => dADP. dADP + Thioredoxin disulfide + H2O <=> Thioredoxin + ADP (R02017, EC 1.17.4.1). Catalysed by ribonucleoside-diphosphate reductase alpha chain: nrd.
2) dADP => dATP. ATP + dADP <=> ADP + dATP (R01137, EC 2.7.4.6). Catalysed by nucleoside-diphosphate kinase: ndk.
3) New starting compound: GDP => dGDP. dGDP + Thioredoxin disulfide + H2O <=> GDP + Thioredoxin (R02019, EC 1.17.4.1). Catalysed by ribonucleoside-diphosphate reductase alpha chain: nrd.
4) dGDP => dGTP. ATP + dGDP <=> ADP + dGTP (R01857, EC 2.7.4.6). Catalysed by nucleoside-diphosphate kinase: ndk.
5) New starting compound: CDP => dCDP. dCDP + Thioredoxin disulfide + H2O <=> Thioredoxin + CDP (R02024, EC 1.17.4.1). Catalysed by ribonucleoside-diphosphate reductase alpha chain: nrd.
6) dCDP <=> dCTP. ATP + dCDP <=> ADP + dCTP (R02326, EC 2.7.4.6). Catalysed by nucleoside-diphosphate kinase: ndk.
7) New starting compound: UDP => dUDP. Reaction R02018 (nrd), as in step 1 of module M00938.
8) dUDP <=> dUTP. Reaction R02331 (ndk), as in step 2 of module M00938.

Further reactions
- Uracil => UMP. UMP + Diphosphate <=> Uracil + 5-Phospho-alpha-D-ribose 1-diphosphate (R00966, EC 2.4.2.9). Catalysed by uracil phosphoribosyltransferase: upp (BRADO1786), upp (BRADO3518).
- UMP => Uridine. UMP + H2O <=> Uridine + Orthophosphate (R00963, EC 3.1.3.5). Catalysed by 5'-nucleotidase: BRADO2166; 5'/3'-nucleotidase: surE (BRADO4042).
- dUMP => dUDP. ATP + dUMP <=> ADP + dUDP (R02098, EC 2.7.4.9). Catalysed by dTMP kinase: tmk.
- dUMP => Deoxyuridine. dUMP + H2O <=> Deoxyuridine + Orthophosphate (R02102, EC 3.1.3.5, 3.1.3.89). Catalysed by 5'-nucleotidase: BRADO2166; 5'/3'-nucleotidase: surE; 5'-nucleotidase: BRADO2045.
- Deoxyuridine <=> Uracil. Deoxyuridine + Orthophosphate <=> Uracil + 2-Deoxy-D-ribose 1-phosphate (R02484, EC 2.4.2.4). Catalysed by thymidine phosphorylase: BRADO2724.
- dTMP => Thymidine. dTMP + H2O <=> Thymidine + Orthophosphate (R01569, EC 3.1.3.5, 3.1.3.89). Catalysed by 5'-nucleotidase: BRADO2166; 5'/3'-nucleotidase: surE; 5'-nucleotidase: BRADO2045.
- Thymidine <=> Thymine + 2-Deoxy-D-ribose 1-phosphate. Thymidine + Orthophosphate <=> Thymine + 2-Deoxy-D-ribose 1-phosphate (R01570, EC 2.4.2.4). Catalysed by thymidine phosphorylase: BRADO2724.
- dTTP => dTMP. dTTP + H2O <=> dTMP + Diphosphate (R11323, EC 3.6.1.9, 3.6.1.-). Catalysed by nucleoside triphosphate diphosphatase: BRADO3851; nucleoside triphosphate pyrophosphatase: BRADO0200, BRADO6634.
- UTP => UMP. UTP + H2O <=> UMP + Diphosphate (R00662, EC 3.6.1.9, 3.6.1.-). Catalysed by nucleoside triphosphate diphosphatase: BRADO3851; nucleoside triphosphate pyrophosphatase: BRADO0200, BRADO6634.
- CTP => CMP. CTP + H2O <=> CMP + Diphosphate (R00515, EC 3.6.1.9, 3.6.1.-). Catalysed by nucleoside triphosphate diphosphatase: BRADO3851; nucleoside triphosphate pyrophosphatase: BRADO0200, BRADO6634.
- Cytosine => Uracil. Cytosine + H2O <=> Uracil + Ammonia (R00974, EC 3.5.4.1). Catalysed by cytosine/creatinine deaminase: BRADO1789.
- CMP => Cytidine. CMP + H2O <=> Cytidine + Orthophosphate (R00511, EC 3.1.3.5). Catalysed by 5'-nucleotidase: BRADO2166; 5'/3'-nucleotidase: surE.
- CMP <=> CDP. ATP + CMP <=> ADP + CDP (R00512, EC 2.7.4.25). Catalysed by CMP/dCMP kinase: cmk (BRADO0097).
- dCMP => Deoxycytidine. dCMP + H2O <=> Deoxycytidine + Orthophosphate (R01664, EC 3.1.3.5, 3.1.3.89). Catalysed by 5'-nucleotidase: BRADO2166; 5'/3'-nucleotidase: surE; 5'-nucleotidase: BRADO2045.
- dCMP <=> dCDP. ATP + dCMP <=> ADP + dCDP (R01665, EC 2.7.4.25). Catalysed by CMP/dCMP kinase: cmk.
- 2'-Deoxy-5-hydroxymethylcytidine-5'-diphosphate => 2'-Deoxy-5-hydroxymethylcytidine-5'-triphosphate. 2'-Deoxy-5-hydroxymethylcytidine-5'-diphosphate + ATP <=> 2'-Deoxy-5-hydroxymethylcytidine-5'-triphosphate + ADP (R00139, EC 2.7.4.6). Catalysed by nucleoside-diphosphate kinase: ndk.
- Deoxycytidine => Deoxyuridine. Deoxycytidine + H2O <=> Deoxyuridine + Ammonia (R02485, EC 3.5.4.5). Catalysed by cytidine deaminase: Cytidine deaminase family enzyme (BRADO1146).
- dCTP => dUTP. dCTP + H2O <=> dUTP + Ammonia (R02325, EC 3.5.4.13). Catalysed by dCTP deaminase: dcd (BRADO6769).
- Cytidine => Uridine. Cytidine + H2O <=> Uridine + Ammonia (R01878, EC 3.5.4.5). Catalysed by cytidine deaminase: Cytidine deaminase family enzyme.
- 5-Methylcytosine => Thymine. 5-Methylcytosine + H2O <=> Thymine + Ammonia (R01411, EC 3.5.4.1). Catalysed by cytosine/creatinine deaminase: BRADO1789.
- 2',3'-Cyclic UMP => 3'-UMP. 2',3'-Cyclic UMP + H2O <=> 3'-UMP (R03538, EC 3.1.4.16). Catalysed by 2',3'-cyclic-nucleotide 2'-phosphodiesterase: BRADO1139.
- 3'-UMP => Uridine. 3'-UMP + H2O <=> Uridine + Orthophosphate (R01877, EC 3.1.3.6). Catalysed by 5'/3'-nucleotidase: surE.
- 2',3'-Cyclic CMP => 3'-CMP. 2',3'-Cyclic CMP + H2O <=> 3'-CMP (R03929, EC 3.1.4.16). Catalysed by 2',3'-cyclic-nucleotide 2'-phosphodiesterase: BRADO1139.
- 3'-CMP => Cytidine. 3'-CMP + H2O <=> Cytidine + Orthophosphate (R02370, EC 3.1.3.6). Catalysed by 5'/3'-nucleotidase: surE.

Compounds on the reference map, across all species
UDP; DNA; RNA; CMP; CTP; L-Glutamine; UTP; Urea; beta-Alanine; UMP; Uracil; CDP; 5-Phospho-alpha-D-ribose 1-diphosphate; Carbamoyl phosphate; Thymine; Thymidine; 3-Oxopropanoate; dCMP; Orotate; Uridine; (S)-Dihydroorotate; dTDP; dTMP; dUMP; Cytosine; Malonate; 5,6-Dihydrouracil; N-Carbamoyl-L-aspartate; dCTP; dTTP; dUTP; Cytidine; Deoxyuridine; 2-Deoxy-D-ribose 1-phosphate; dCDP; Barbiturate; Deoxycytidine; 3',5'-Cyclic CMP; 3-Hydroxypropanoate; Orotidine 5'-phosphate; Pseudouridine 5'-phosphate; (R)-3-Amino-2-methylpropanoate; dUDP; 3'-UMP; Carbamate; Pseudouridine; Methylmalonate; 2',3'-Cyclic CMP; 2',3'-Cyclic UMP; 5-Methylcytosine; 3-Ureidopropionate; 5-Hydroxymethyldeoxycytidylate; 5-Methylbarbiturate; 3'-CMP; P1,P4-Bis(5'-uridyl) tetraphosphate; 2'-Deoxy-5-hydroxymethylcytidine-5'-diphosphate; 2'-Deoxy-5-hydroxymethylcytidine-5'-triphosphate; 3-Oxo-3-ureidopropanoate; (Z)-3-Ureidoacrylate peracid; (Z)-3-Peroxyaminoacrylate; Aminoacrylate; Ureidoacrylate; 3-Oxo-3-ureidoisobutyrate; (R)-5,6-Dihydrothymine; (R)-3-Ureidoisobutyrate; 3',5'-Cyclic UMP

Modules complete in this genome
- Pyrimidine ribonucleotide biosynthesis, UMP => UDP/UTP,CDP/CTP (M00052)

Related pathways
- Pentose phosphate pathway; Arginine biosynthesis; Alanine, aspartate and glutamate metabolism; Valine, leucine and isoleucine degradation; beta-Alanine metabolism
